One subsystem of Tepidimicrobiaceae_MAG_03_testmultiplegenomes (TheMEMOLab/SalmonMicrobialGenomeAtlas_SMGA), a genome-scale metabolic model of an organism or community that the file does not name: 17 reactions and 19 genes.
The model file names no subsystems; reactions are grouped by the subsystem or pathway that their identifiers have in BiGG, VMH, KEGG or MetaCyc, so a group may be only a fragment of its pathway.

reaction | equation | compartment | EC | gene rule | PMID
D serine ammonia lyase | D-Serine -> Ammonium + Pyruvate | cytosol | 4.3.1.18 | Tepidimicrobiaceae_MAG_03__testmultiplegenomes.RAST.CDS.1092 or Tepidimicrobiaceae_MAG_03__testmultiplegenomes.RAST.CDS.1384 | -
ATP L aspartate 4 phosphotransferase | ATP + L-Aspartate <-> ADP + 4-Phospho-L-aspartate | cytosol | 2.7.2.4 | Tepidimicrobiaceae_MAG_03__testmultiplegenomes.RAST.CDS.227 | -
L Aspartate 4 semialdehyde NADP plus oxidoreductase phosphorylating | H+ + 4-Phospho-L-aspartate + NADPH -> Phosphate + NADP+ + L-Aspartate 4-semialdehyde | cytosol | 1.2.1.11 | Tepidimicrobiaceae_MAG_03__testmultiplegenomes.RAST.CDS.228 | -
L Homoserine NAD plus oxidoreductase | NAD+ + L-Homoserine <-> H+ + NADH + L-Aspartate 4-semialdehyde | cytosol | 1.1.1.3 | Tepidimicrobiaceae_MAG_03__testmultiplegenomes.RAST.CDS.1633 | -
L homoserine NADP plus oxidoreductase | NADP+ + L-Homoserine <-> H+ + NADPH + L-Aspartate 4-semialdehyde | cytosol | 1.1.1.3 | Tepidimicrobiaceae_MAG_03__testmultiplegenomes.RAST.CDS.1633 | -
L threonine acetaldehyde lyase glycine forming | L-Threonine <-> Acetaldehyde + Glycine | cytosol | 4.1.2.5 | Tepidimicrobiaceae_MAG_03__testmultiplegenomes.RAST.CDS.308 | -
L Allothreonine acetaldehyde lyase | L-Allo-threonine <-> Acetaldehyde + Glycine | cytosol | 4.1.2.48, 4.1.2.49, 4.1.2.5 | Tepidimicrobiaceae_MAG_03__testmultiplegenomes.RAST.CDS.308 | -
Acetyl CoA glycine C acetyltransferase | Acetyl-CoA + Glycine -> CoA + L-2-Amino-3-oxobutanoate | cytosol | 2.3.1.29 | Tepidimicrobiaceae_MAG_03__testmultiplegenomes.RAST.CDS.85 | -
L threonine NAD plus oxidoreductase | NAD+ + L-Threonine <-> H+ + NADH + L-2-Amino-3-oxobutanoate | cytosol | 1.1.1.103 | Tepidimicrobiaceae_MAG_03__testmultiplegenomes.RAST.CDS.1999 | -
succinyl CoA glycine C succinyltransferase decarboxylating | H+ + Glycine + Succinyl-CoA -> 5-Amino-4-oxopentanoate + CoA + CO2 | cytosol | 2.3.1.37 | unknown gene | -
5 10 Methylenetetrahydrofolate glycine hydroxymethyltransferase | H2O + Glycine + 5,10-Methylenetetrahydrofolate <-> L-Serine + 5,6,7,8-Tetrahydrofolate | cytosol | 2.1.2.1 | Tepidimicrobiaceae_MAG_03__testmultiplegenomes.RAST.CDS.931 | -
L serine ammonia lyase | L-Serine -> Ammonium + Pyruvate | cytosol | 4.2.1.13, 4.3.1.17, 4.3.1.19 | Tepidimicrobiaceae_MAG_03__testmultiplegenomes.RAST.CDS.1963 and Tepidimicrobiaceae_MAG_03__testmultiplegenomes.RAST.CDS.1964 | -
S aminomethyldihydrolipoylprotein 6S tetrahydrofolate aminomethyltransferase ammonia forming | 5,6,7,8-Tetrahydrofolate + S Aminomethyldihydrolipoylprotein -> Ammonium + 5,10-Methylenetetrahydrofolate + Dihydrolipolprotein | cytosol | 2.1.2.10 | Tepidimicrobiaceae_MAG_03__testmultiplegenomes.RAST.CDS.1517 and Tepidimicrobiaceae_MAG_03__testmultiplegenomes.RAST.CDS.1518 | -
dihydrolipoylprotein NAD plus oxidoreductase | NAD+ + Dihydrolipolprotein <-> H+ + NADH + Lipoylprotein | cytosol | 1.8.1.4 | Tepidimicrobiaceae_MAG_03__testmultiplegenomes.RAST.CDS.1307 | -
glycine lipoylprotein oxidoreductase decarboxylating and acceptor aminomethylating | H+ + Glycine + Lipoylprotein -> CO2 + S Aminomethyldihydrolipoylprotein | cytosol | 1.4.4.2 | Tepidimicrobiaceae_MAG_03__testmultiplegenomes.RAST.CDS.1308 or (Tepidimicrobiaceae_MAG_03__testmultiplegenomes.RAST.CDS.1516 or Tepidimicrobiaceae_MAG_03__testmultiplegenomes.RAST.CDS.1309) | -
3 Phospho D glycerate NAD plus 2 oxidoreductase | NAD+ + 3-Phospho-D-glycerate <-> H+ + NADH + 3-Phosphohydroxypyruvate | cytosol | 1.1.1.95 | Tepidimicrobiaceae_MAG_03__testmultiplegenomes.RAST.CDS.743 | -
R08557 | NAD+ + Choline <-> H+ + NADH + Betaine aldehyde | cytosol | 1.1.1.1 | Tepidimicrobiaceae_MAG_03__testmultiplegenomes.RAST.CDS.968 | -

Genes: Tepidimicrobiaceae_MAG_03__testmultiplegenomes.RAST.CDS.1963, Tepidimicrobiaceae_MAG_03__testmultiplegenomes.RAST.CDS.1964, Tepidimicrobiaceae_MAG_03__testmultiplegenomes.RAST.CDS.1092, Tepidimicrobiaceae_MAG_03__testmultiplegenomes.RAST.CDS.1384, Tepidimicrobiaceae_MAG_03__testmultiplegenomes.RAST.CDS.85, Tepidimicrobiaceae_MAG_03__testmultiplegenomes.RAST.CDS.227, Tepidimicrobiaceae_MAG_03__testmultiplegenomes.RAST.CDS.308, Tepidimicrobiaceae_MAG_03__testmultiplegenomes.RAST.CDS.931, Tepidimicrobiaceae_MAG_03__testmultiplegenomes.RAST.CDS.1999, Tepidimicrobiaceae_MAG_03__testmultiplegenomes.RAST.CDS.743, Tepidimicrobiaceae_MAG_03__testmultiplegenomes.RAST.CDS.1633, Tepidimicrobiaceae_MAG_03__testmultiplegenomes.RAST.CDS.228, Tepidimicrobiaceae_MAG_03__testmultiplegenomes.RAST.CDS.1308, Tepidimicrobiaceae_MAG_03__testmultiplegenomes.RAST.CDS.1516, Tepidimicrobiaceae_MAG_03__testmultiplegenomes.RAST.CDS.1309, Tepidimicrobiaceae_MAG_03__testmultiplegenomes.RAST.CDS.1307, Tepidimicrobiaceae_MAG_03__testmultiplegenomes.RAST.CDS.1517, Tepidimicrobiaceae_MAG_03__testmultiplegenomes.RAST.CDS.1518, Tepidimicrobiaceae_MAG_03__testmultiplegenomes.RAST.CDS.968

Subsystem: Glycine, serine and threonine metabolism